Pathway: Nucleotide metabolism - Tateyamaria sp. SN6-1
KEGG pathway taty01232
Organism: Tateyamaria sp. SN6-1 (Prokaryotes > Bacteria > Alphaproteobacteria > Tateyamaria)
The steps and any description are KEGG's general ones. This genome's genes are matched to them by orthology.
Only part of this genome's gene assignments is listed here.
Class: Pathway map

[Adenine ribonucleotide biosynthesis, IMP => ADP,ATP (module M00049, complete in this genome)]
(1) IMP => N6-(1,2-Dicarboxyethyl)-AMP. Reaction R01135.
(2) N6-(1,2-Dicarboxyethyl)-AMP => AMP. N6-(1,2-Dicarboxyethyl)-AMP <=> Fumarate + AMP (R01083, EC 4.3.2.2). Catalysed by adenylosuccinate lyase: purB (ACERHN_16990).
(3) AMP <=> ADP. Reaction R00127 or R00333.
(4) ADP <=> ATP. ATP + NDP <=> ADP + Nucleoside triphosphate (R00331, EC 2.7.4.6). Catalysed by nucleoside-diphosphate kinase: ndk (ACERHN_18310).

[Pyrimidine deoxyribonucleotide biosynthesis, UDP => dTTP (module M00938, partly present)]
(1) UDP <=> dUDP. Reaction R02018.
(2) dUDP <=> dUTP. ATP + dUDP <=> ADP + dUTP (R02331, EC 2.7.4.6). Catalysed by nucleoside-diphosphate kinase: ndk.
(3) dUTP => dUMP. dUTP + H2O <=> dUMP + Diphosphate (R02100, EC 3.6.1.23). Catalysed by dUTP diphosphatase: dut (ACERHN_11535).
(4) dUMP => dTMP. 5,10-Methylenetetrahydrofolate + dUMP + NADPH + H+ <=> Tetrahydrofolate + dTMP + NADP+ (R06613, EC 2.1.1.148). Catalysed by thymidylate synthase (FAD): thyX (ACERHN_02435).
(5) dTMP => dTDP. ATP + dTMP <=> ADP + dTDP (R02094, EC 2.7.4.9). Catalysed by dTMP kinase: tmk (ACERHN_16330).
(6) dTDP <=> dTTP. ATP + dTDP <=> ADP + dTTP (R02093, EC 2.7.4.6). Catalysed by nucleoside-diphosphate kinase: ndk.

[Deoxyribonucleotide biosynthesis, ADP/GDP/CDP/UDP => dATP/dGTP/dCTP/dUTP (module M00053, partly present)]
(1) ADP => dADP. Reaction R02017.
(2) dADP <=> dATP. ATP + dADP <=> ADP + dATP (R01137, EC 2.7.4.6). Catalysed by nucleoside-diphosphate kinase: ndk.
(3) New starting compound: GDP => dGDP. Reaction R02019.
(4) dGDP <=> dGTP. ATP + dGDP <=> ADP + dGTP (R01857, EC 2.7.4.6). Catalysed by nucleoside-diphosphate kinase: ndk.
(5) New starting compound: CDP => dCDP. Reaction R02024.
(6) dCDP <=> dCTP. ATP + dCDP <=> ADP + dCTP (R02326, EC 2.7.4.6). Catalysed by nucleoside-diphosphate kinase: ndk.
(7) New starting compound: UDP <=> dUDP. Reaction R02018.
(8) dUDP <=> dUTP. Reaction R02331 (ndk), as in step 2 of module M00938.

[Pyrimidine ribonucleotide biosynthesis, UMP => UDP/UTP,CDP/CTP (module M00052, partly present)]
(1) UMP <=> UDP. ATP + UMP <=> ADP + UDP (R00158, EC 2.7.4.22). Catalysed by uridylate kinase: pyrH (ACERHN_18090).
(2) UDP <=> UTP. ATP + UDP <=> ADP + UTP (R00156, EC 2.7.4.6). Catalysed by nucleoside-diphosphate kinase: ndk.
(3) UTP => CTP. Reaction R00571 or R00573.
(4) CTP <=> CDP. ATP + CDP <=> ADP + CTP (R00570, EC 2.7.4.6). Catalysed by nucleoside-diphosphate kinase: ndk.

[Guanine ribonucleotide degradation, GMP => Urate (module M00959, partly present)]
(1) GMP => Guanosine. GMP + H2O <=> Guanosine + Orthophosphate (R01227, EC 3.1.3.5). Catalysed by 5'/3'-nucleotidase: surE (ACERHN_01295).
(2) Guanosine <=> Guanine. Guanosine + Orthophosphate <=> Guanine + alpha-D-Ribose 1-phosphate (R02147, EC 2.4.2.1). Catalysed by purine-nucleoside phosphorylase: deoD (ACERHN_04555).
(3) Guanine => Xanthine. Guanine + H2O <=> Xanthine + Ammonia (R01676, EC 3.5.4.3). Catalysed by guanine deaminase: guaD (ACERHN_15690).
(4) Xanthine => Urate. Reaction R02103 or R02107.

[Further reactions]
IMP => Inosine. IMP + H2O <=> Inosine + Orthophosphate (R01126, EC 3.1.3.5). Catalysed by 5'/3'-nucleotidase: surE.
AMP => Adenosine. AMP + H2O <=> Adenosine + Orthophosphate (R00183, EC 3.1.3.5). Catalysed by 5'/3'-nucleotidase: surE.
Inosine <=> Hypoxanthine. Inosine + Orthophosphate <=> Hypoxanthine + alpha-D-Ribose 1-phosphate (R01863, EC 2.4.2.1). Catalysed by purine-nucleoside phosphorylase: deoD.
GDP <=> GTP. ATP + GDP <=> ADP + GTP (R00330, EC 2.7.4.6). Catalysed by nucleoside-diphosphate kinase: ndk.
Adenine => Hypoxanthine. Adenine + H2O <=> Hypoxanthine + Ammonia (R01244, EC 3.5.4.2). Catalysed by adenine deaminase: ade (ACERHN_09025).
Hypoxanthine => IMP. IMP + Diphosphate <=> Hypoxanthine + 5-Phospho-alpha-D-ribose 1-diphosphate (R01132, EC 2.4.2.8). Catalysed by hypoxanthine phosphoribosyltransferase: hpt (ACERHN_19665).
dGMP => Deoxyguanosine. dGMP + H2O <=> Deoxyguanosine + Orthophosphate (R01968, EC 3.1.3.5). Catalysed by 5'/3'-nucleotidase: surE.
Deoxyguanosine <=> Guanine. Deoxyguanosine + Orthophosphate <=> Guanine + 2-Deoxy-D-ribose 1-phosphate (R01969, EC 2.4.2.1). Catalysed by purine-nucleoside phosphorylase: deoD.
Guanine => GMP. GMP + Diphosphate <=> Guanine + 5-Phospho-alpha-D-ribose 1-diphosphate (R01229, EC 2.4.2.22, 2.4.2.8). Catalysed by hypoxanthine phosphoribosyltransferase: hpt; xanthine phosphoribosyltransferase: gpt (ACERHN_20090).
Uracil => UMP. UMP + Diphosphate <=> Uracil + 5-Phospho-alpha-D-ribose 1-diphosphate (R00966, EC 2.4.2.9). Catalysed by uracil phosphoribosyltransferase: upp (ACERHN_05640).
UMP => Uridine. UMP + H2O <=> Uridine + Orthophosphate (R00963, EC 3.1.3.5). Catalysed by 5'/3'-nucleotidase: surE.
CMP => Cytidine. CMP + H2O <=> Cytidine + Orthophosphate (R00511, EC 3.1.3.5). Catalysed by 5'/3'-nucleotidase: surE.
Cytidine => Uridine. Cytidine + H2O <=> Uridine + Ammonia (R01878, EC 3.5.4.5). Catalysed by cytidine deaminase: ACERHN_05655.
dUMP => dUDP. ATP + dUMP <=> ADP + dUDP (R02098, EC 2.7.4.9). Catalysed by dTMP kinase: tmk.
dUMP => Deoxyuridine. dUMP + H2O <=> Deoxyuridine + Orthophosphate (R02102, EC 3.1.3.5). Catalysed by 5'/3'-nucleotidase: surE.
dCMP => Deoxycytidine. dCMP + H2O <=> Deoxycytidine + Orthophosphate (R01664, EC 3.1.3.5). Catalysed by 5'/3'-nucleotidase: surE.
Deoxycytidine => Deoxyuridine. Deoxycytidine + H2O <=> Deoxyuridine + Ammonia (R02485, EC 3.5.4.5). Catalysed by cytidine deaminase: ACERHN_05655.
dTMP => Thymidine. dTMP + H2O <=> Thymidine + Orthophosphate (R01569, EC 3.1.3.5). Catalysed by 5'/3'-nucleotidase: surE.
dTTP => dTMP. dTTP + H2O <=> dTMP + Diphosphate (R11323, EC 3.6.1.9, 3.6.1.-). Catalysed by nucleoside triphosphate diphosphatase: mazG (ACERHN_18205); nucleoside triphosphate pyrophosphatase: ACERHN_03655.
Adenosine <=> Adenine. Adenosine + Orthophosphate <=> Adenine + alpha-D-Ribose 1-phosphate (R01561, EC 2.4.2.1). Catalysed by purine-nucleoside phosphorylase: deoD.
Xanthine => Xanthosine 5'-phosphate. Xanthosine 5'-phosphate + Diphosphate <=> Xanthine + 5-Phospho-alpha-D-ribose 1-diphosphate (R02142, EC 2.4.2.22, 2.4.2.8). Catalysed by hypoxanthine phosphoribosyltransferase: hpt; xanthine phosphoribosyltransferase: gpt.
Xanthosine 5'-phosphate => Xanthosine. Xanthosine 5'-phosphate + H2O <=> Xanthosine + Orthophosphate (R02719, EC 3.1.3.5). Catalysed by 5'/3'-nucleotidase: surE.
Xanthosine <=> Xanthine. Xanthosine + Orthophosphate <=> Xanthine + alpha-D-Ribose 1-phosphate (R02297, EC 2.4.2.1). Catalysed by purine-nucleoside phosphorylase: deoD.
ATP => AMP. ATP + H2O <=> AMP + Diphosphate (R00087, EC 3.6.1.9). Catalysed by nucleoside triphosphate diphosphatase: mazG.
GTP => GMP. GTP + H2O <=> GMP + Diphosphate (R00426, EC 3.6.1.9). Catalysed by nucleoside triphosphate diphosphatase: mazG.
UTP => UMP. UTP + H2O <=> UMP + Diphosphate (R00662, EC 3.6.1.9, 3.6.1.-). Catalysed by nucleoside triphosphate diphosphatase: mazG; nucleoside triphosphate pyrophosphatase: ACERHN_03655.
CTP => CMP. CTP + H2O <=> CMP + Diphosphate (R00515, EC 3.6.1.9, 3.6.1.-). Catalysed by nucleoside triphosphate diphosphatase: mazG; nucleoside triphosphate pyrophosphatase: ACERHN_03655.
XTP => Xanthosine 5'-phosphate. XTP + H2O <=> Xanthosine 5'-phosphate + Diphosphate (R02720, EC 3.6.1.66). Catalysed by XTP/dITP diphosphohydrolase: rdgB (ACERHN_09680).
dIDP <=> dITP. ATP + dIDP <=> ADP + dITP (R03530, EC 2.7.4.6). Catalysed by nucleoside-diphosphate kinase: ndk.
dITP => 2'-Deoxyinosine 5'-phosphate. dITP + H2O <=> 2'-Deoxyinosine 5'-phosphate + Diphosphate (R03531, EC 3.6.1.66). Catalysed by XTP/dITP diphosphohydrolase: rdgB.
2'-Deoxyinosine 5'-phosphate => Deoxyinosine. 2'-Deoxyinosine 5'-phosphate + H2O <=> Deoxyinosine + Orthophosphate (R12958, EC 3.1.3.5). Catalysed by 5'/3'-nucleotidase: surE.
Deoxyinosine <=> Hypoxanthine. Deoxyinosine + Orthophosphate <=> Hypoxanthine + 2-Deoxy-D-ribose 1-phosphate (R02748, EC 2.4.2.1). Catalysed by purine-nucleoside phosphorylase: deoD.
IDP <=> ITP. ATP + IDP <=> ADP + ITP (R00722, EC 2.7.4.6). Catalysed by nucleoside-diphosphate kinase: ndk.
dAMP => Deoxyadenosine. dAMP + H2O <=> Deoxyadenosine + Orthophosphate (R02088, EC 3.1.3.5). Catalysed by 5'/3'-nucleotidase: surE.
Deoxyadenosine <=> Adenine. Deoxyadenosine + Orthophosphate <=> Adenine + 2-Deoxy-D-ribose 1-phosphate (R02557, EC 2.4.2.1). Catalysed by purine-nucleoside phosphorylase: deoD.

[Modules complete in this genome]
Adenine ribonucleotide biosynthesis, IMP => ADP,ATP (M00049)
